GCA_036503815.1 (dienerlab/2026_strain_course): PWY-6151-GS
Organism: an organism or community that the file does not name
10 reactions and 5 genes.

- H2O + S-Adenosyl-homocysteine ⇌ Adenine + S-Ribosylhomocysteine in the cytosol. S-Adenosyl-L-homocysteine homocysteinylribohydrolase (EC 3.2.2.9), encoded by AP027764_1_3657. KEGG R00194; MetaNetX MNXR95625.
- H2O + 5-Methylthioadenosine ⇌ Adenine + 5-Methylthio-D-ribose in the cytosol. Methylthioadenosine methylthioribohydrolase (EC 3.2.2.9), encoded by AP027764_1_3657. KEGG R01401; MetaNetX MNXR101744.
- H2O + 5'-Deoxyadenosine ⇌ Adenine + 5'-deoxyribose in the cytosol. 5'-deoxyadenosine nuclosidase (EC 3.2.2.9), encoded by AP027764_1_3657. MetaNetX MNXR95069.
- H2O + 5'-Deoxyadenosine ⇌ Adenine + 5-Deoxy-D-ribose in the cytosol. 5'-deoxyadenosine nuclosidase (EC 3.2.2.9), encoded by AP027764_1_3657. MetaNetX MNXR95069.
- H2O + S-Ribosylhomocysteine ⇌ Homocysteine + D-Ribose in the cytosol. S-(5-deoxy-D-ribos-5-yl)-L-homocysteine homocysteine-lyase (EC 4.4.1.21), encoded by AP027764_1_1102.
- Homocysteine + 5-Methyltetrahydropteroyltri-L-glutamate → L-Methionine + Tetrahydropteroyltri-L-glutamate in the cytosol. 5-Methyltetrahydropteroyltri-L-glutamate:L-homocysteine S-methyltransferase (EC 2.1.1.14), encoded by AP027764_1_4437. KEGG R04405; MetaNetX MNXR101555.
- H2O + ATP + L-Methionine → PPi + Phosphate + H+ + S-Adenosyl-L-methionine in the cytosol. ATP:L-methionine S-adenosyltransferase (EC 2.5.1.6), encoded by AP027764_1_825. KEGG R00177; MetaNetX MNXR101407.
- 5-Methyltetrahydropteroyltri-L-glutamate + Selenohomocysteine ⇌ Tetrahydropteroyltri-L-glutamate + Selenomethionine in the cytosol. 5-methyltetrahydropteroyltri-L-glutamate:L-selenohomocysteine Se-methyltransferase (EC 2.1.1.13), encoded by AP027764_1_4245 or AP027764_1_4437.
- H2O + ATP + Selenomethionine → PPi + Phosphate + H+ + Se-Adenosylselenomethionine in the cytosol. ATP:L-selenomethione S-adenosyltransferase (EC 2.5.1.6), encoded by AP027764_1_825. KEGG R04771; MetaNetX MNXR104321.
- S-Ribosylhomocysteine ⇌ Homocysteine + 4-5-dihydroxy-2-3-pentanedione in the cytosol. S-ribosylhomocysteine lyase (EC 4.4.1.21), encoded by AP027764_1_1102. KEGG R01291; MetaNetX MNXR104026.